ATLASmodel_new (apachecolab/GEM-Generation-Pipeline): Reactions with no subsystem (part 24 of 453)
Organism: an organism or community that the file does not name
133845 reactions.

5284. R2789
   NADPH + H+ + Indole-3-acetyl-myo-inositol <=> NADP+|NADP|Nicotinamideadenine dinucleotide phosphate|beta-Nicotinamideadenine dinucleotide phosphate|TPN|Triphosphopyridinenucleotide| + myo-Inositol + Indole-3-acetaldehyde

5285. R13025
   NADPH + Oxygen + H+ + (+)-Quercitol <=> H2O + NADP+|NADP|Nicotinamideadenine dinucleotide phosphate|beta-Nicotinamideadenine dinucleotide phosphate|TPN|Triphosphopyridinenucleotide| + myo-Inositol

5286. R15166
   NADH|DPNH|Reducednicotinamide adenine dinucleotide| + Oxygen + H+ + (+)-Quercitol <=> H2O + NAD+|NAD|Nicotinamideadenine dinucleotide|DPN|Diphosphopyridinenucleotide|Nadide| + myo-Inositol

5287. R19403
   2 NADPH + Oxygen + H+ + Indole-3-acetyl-myo-inositol <=> H2O + 2 NADP+|NADP|Nicotinamideadenine dinucleotide phosphate|beta-Nicotinamideadenine dinucleotide phosphate|TPN|Triphosphopyridinenucleotide| + myo-Inositol + Indole-3-acetate

5288. R19890
   Oxygen + 2 H+ + (+)-Quercitol <=> H2O + myo-Inositol

5289. R23469
   S-Adenosyl-L-methionine|S-Adenosylmethionine|AdoMet|SAM| + myo-Inositol <=> S-Adenosyl-L-homocysteine|S-Adenosylhomocysteine| + H+ + 5-O-Methyl-myo-inositol

5290. R22678
   S-Adenosyl-L-methionine|S-Adenosylmethionine|AdoMet|SAM| + Hispidulin <=> S-Adenosyl-L-homocysteine|S-Adenosylhomocysteine| + H+ + 4'-Methylcapillarisin

5291. R18714
   2 NADPH + Oxygen + H+ + 4'-Methylcapillarisin <=> H2O + 2 NADP+|NADP|Nicotinamideadenine dinucleotide phosphate|beta-Nicotinamideadenine dinucleotide phosphate|TPN|Triphosphopyridinenucleotide| + Methanol + Hispidulin

5292. R18146
   2 NADPH + Oxygen + H+ + Formylmethionyl-leucyl-phenylalanine methyl ester <=> H2O + 2 NADP+|NADP|Nicotinamideadenine dinucleotide phosphate|beta-Nicotinamideadenine dinucleotide phosphate|TPN|Triphosphopyridinenucleotide| + Methanol + FMLP

5293. R18157
   2 NADPH + Oxygen + H+ + Apocynin <=> H2O + 2 NADP+|NADP|Nicotinamideadenine dinucleotide phosphate|beta-Nicotinamideadenine dinucleotide phosphate|TPN|Triphosphopyridinenucleotide| + Methanol + 3',4'-Dihydroxyacetophenone

5294. R18159
   2 NADPH + Oxygen + H+ + 1-Methoxyphenanthrene <=> H2O + 2 NADP+|NADP|Nicotinamideadenine dinucleotide phosphate|beta-Nicotinamideadenine dinucleotide phosphate|TPN|Triphosphopyridinenucleotide| + Methanol + 1-Phenanthrol

5295. R18161
   2 NADPH + Oxygen + H+ + 5-Methoxy-3-hydroxyanthranilate <=> H2O + 2 NADP+|NADP|Nicotinamideadenine dinucleotide phosphate|beta-Nicotinamideadenine dinucleotide phosphate|TPN|Triphosphopyridinenucleotide| + Methanol + 3,5-Dihydroxyanthranilate

5296. R18163
   2 NADPH + Oxygen + H+ + NOPM <=> H2O + 2 NADP+|NADP|Nicotinamideadenine dinucleotide phosphate|beta-Nicotinamideadenine dinucleotide phosphate|TPN|Triphosphopyridinenucleotide| + Methanol + NOP

5297. R18164
   2 NADPH + Oxygen + H+ + 2,4.6-Trichloroanisole <=> H2O + 2 NADP+|NADP|Nicotinamideadenine dinucleotide phosphate|beta-Nicotinamideadenine dinucleotide phosphate|TPN|Triphosphopyridinenucleotide| + Methanol + 2,4,6-Trichlorophenol

5298. R18165
   2 NADPH + Oxygen + H+ + Methyl jasmonate <=> H2O + 2 NADP+|NADP|Nicotinamideadenine dinucleotide phosphate|beta-Nicotinamideadenine dinucleotide phosphate|TPN|Triphosphopyridinenucleotide| + Methanol + (-)-Jasmonic acid

5299. R18166
   2 NADPH + Oxygen + H+ + (E)-3-(Methoxycarbonyl)pent-2-enedioate <=> H2O + 2 NADP+|NADP|Nicotinamideadenine dinucleotide phosphate|beta-Nicotinamideadenine dinucleotide phosphate|TPN|Triphosphopyridinenucleotide| + Methanol + cis-Aconitate

5300. R18167
   2 NADPH + Oxygen + H+ + (E)-2-(Methoxycarbonylmethyl)butenedioate <=> H2O + 2 NADP+|NADP|Nicotinamideadenine dinucleotide phosphate|beta-Nicotinamideadenine dinucleotide phosphate|TPN|Triphosphopyridinenucleotide| + Methanol + cis-Aconitate

5301. R18168
   2 NADPH + Oxygen + H+ + 3-Methylgalangin <=> H2O + 2 NADP+|NADP|Nicotinamideadenine dinucleotide phosphate|beta-Nicotinamideadenine dinucleotide phosphate|TPN|Triphosphopyridinenucleotide| + Methanol + Galangin

5302. R18169
   2 NADPH + Oxygen + H+ + 8-(3,3-Dimethylallyl)-3-methylgalangin <=> H2O + 2 NADP+|NADP|Nicotinamideadenine dinucleotide phosphate|beta-Nicotinamideadenine dinucleotide phosphate|TPN|Triphosphopyridinenucleotide| + Methanol + Glepidotin A

5303. R18170
   2 NADPH + Oxygen + H+ + 8-(1,1-Dimethylallyl)-3-methylgalangin <=> H2O + 2 NADP+|NADP|Nicotinamideadenine dinucleotide phosphate|beta-Nicotinamideadenine dinucleotide phosphate|TPN|Triphosphopyridinenucleotide| + Methanol + 8-(1,1-Dimethylallyl)galangin

5304. R18178
   2 NADPH + Oxygen + H+ + Tectochrysin <=> H2O + 2 NADP+|NADP|Nicotinamideadenine dinucleotide phosphate|beta-Nicotinamideadenine dinucleotide phosphate|TPN|Triphosphopyridinenucleotide| + Methanol + Chrysin

5305. R18180
   2 NADPH + Oxygen + H+ + Deoxyloganin tetraacetate <=> H2O + 2 NADP+|NADP|Nicotinamideadenine dinucleotide phosphate|beta-Nicotinamideadenine dinucleotide phosphate|TPN|Triphosphopyridinenucleotide| + Methanol + Deoxyloganic acid tetraacetate

5306. R18182
   2 NADPH + Oxygen + H+ + 16-Methoxytabersonine <=> H2O + 2 NADP+|NADP|Nicotinamideadenine dinucleotide phosphate|beta-Nicotinamideadenine dinucleotide phosphate|TPN|Triphosphopyridinenucleotide| + Methanol + 16-Hydroxytabersonine

5307. R18214
   2 NADPH + Oxygen + H+ + Saphenic acid methyl ester <=> H2O + 2 NADP+|NADP|Nicotinamideadenine dinucleotide phosphate|beta-Nicotinamideadenine dinucleotide phosphate|TPN|Triphosphopyridinenucleotide| + Methanol + Saphenic acid

5308. R18215
   2 NADPH + Oxygen + H+ + Isoformononetin <=> H2O + 2 NADP+|NADP|Nicotinamideadenine dinucleotide phosphate|beta-Nicotinamideadenine dinucleotide phosphate|TPN|Triphosphopyridinenucleotide| + Methanol + Daidzein

5309. R18219
   2 NADPH + Oxygen + H+ + 2'-Hydroxybiochanin A <=> H2O + 2 NADP+|NADP|Nicotinamideadenine dinucleotide phosphate|beta-Nicotinamideadenine dinucleotide phosphate|TPN|Triphosphopyridinenucleotide| + Methanol + 2'-Hydroxygenistein

5310. R18223
   2 NADPH + Oxygen + H+ + Petunidin 3-O-glucoside <=> H2O + 2 NADP+|NADP|Nicotinamideadenine dinucleotide phosphate|beta-Nicotinamideadenine dinucleotide phosphate|TPN|Triphosphopyridinenucleotide| + Methanol + Delphinidin 3-O-glucoside

5311. R18225
   2 NADPH + Oxygen + H+ + Malvidin 3-O-glucoside <=> H2O + 2 NADP+|NADP|Nicotinamideadenine dinucleotide phosphate|beta-Nicotinamideadenine dinucleotide phosphate|TPN|Triphosphopyridinenucleotide| + Methanol + Petunidin 3-O-glucoside

5312. R18227
   2 NADPH + Oxygen + H+ + Peonidin 3-O-glucoside <=> H2O + 2 NADP+|NADP|Nicotinamideadenine dinucleotide phosphate|beta-Nicotinamideadenine dinucleotide phosphate|TPN|Triphosphopyridinenucleotide| + Methanol + Chrysanthemin

5313. R18228
   2 NADPH + Oxygen + H+ + Stigmatellin Y <=> H2O + 2 NADP+|NADP|Nicotinamideadenine dinucleotide phosphate|beta-Nicotinamideadenine dinucleotide phosphate|TPN|Triphosphopyridinenucleotide| + Methanol + Stigmatellin X

5314. R18231
   2 NADPH + Oxygen + H+ + Norgalanthamine <=> H2O + 2 NADP+|NADP|Nicotinamideadenine dinucleotide phosphate|beta-Nicotinamideadenine dinucleotide phosphate|TPN|Triphosphopyridinenucleotide| + Methanol + Norsanguinine

5315. R9123
   H2O + Oxygen + Sanguinine <=> Hydrogen peroxide|H2O2|Oxydol| + Formaldehyde + Norsanguinine

5316. R11295
   NADH|DPNH|Reducednicotinamide adenine dinucleotide| + Oxygen + H+ + Sanguinine <=> H2O + NAD+|NAD|Nicotinamideadenine dinucleotide|DPN|Diphosphopyridinenucleotide|Nadide| + Formaldehyde + Norsanguinine

5317. R22815
   S-Adenosyl-L-methionine|S-Adenosylmethionine|AdoMet|SAM| + Norsanguinine <=> S-Adenosyl-L-homocysteine|S-Adenosylhomocysteine| + H+ + Sanguinine

5318. R22679
   S-Adenosyl-L-methionine|S-Adenosylmethionine|AdoMet|SAM| + Gentisein <=> S-Adenosyl-L-homocysteine|S-Adenosylhomocysteine| + H+ + Gentisin

5319. R22680
   S-Adenosyl-L-methionine|S-Adenosylmethionine|AdoMet|SAM| + Gentisein <=> S-Adenosyl-L-homocysteine|S-Adenosylhomocysteine| + H+ + Isogentisin

5320. R22681
   S-Adenosyl-L-methionine|S-Adenosylmethionine|AdoMet|SAM| + 6-Hydroxyluteolin <=> S-Adenosyl-L-homocysteine|S-Adenosylhomocysteine| + H+ + Pedalitin

5321. R22682
   S-Adenosyl-L-methionine|S-Adenosylmethionine|AdoMet|SAM| + Guvacine <=> S-Adenosyl-L-homocysteine|S-Adenosylhomocysteine| + H+ + Arecaidine

5322. R22683
   S-Adenosyl-L-methionine|S-Adenosylmethionine|AdoMet|SAM| + Guvacine <=> S-Adenosyl-L-homocysteine|S-Adenosylhomocysteine| + H+ + Guvacoline

5323. R9072
   H2O + Oxygen + Arecoline <=> Hydrogen peroxide|H2O2|Oxydol| + Formaldehyde + Guvacoline

5324. R11253
   NADH|DPNH|Reducednicotinamide adenine dinucleotide| + Oxygen + H+ + Arecoline <=> H2O + NAD+|NAD|Nicotinamideadenine dinucleotide|DPN|Diphosphopyridinenucleotide|Nadide| + Formaldehyde + Guvacoline

5325. R18632
   2 NADPH + Oxygen + H+ + Guvacoline <=> H2O + 2 NADP+|NADP|Nicotinamideadenine dinucleotide phosphate|beta-Nicotinamideadenine dinucleotide phosphate|TPN|Triphosphopyridinenucleotide| + Methanol + Guvacine

5326. R18234
   2 NADPH + Oxygen + H+ + Chelerythrine <=> H2O + 2 NADP+|NADP|Nicotinamideadenine dinucleotide phosphate|beta-Nicotinamideadenine dinucleotide phosphate|TPN|Triphosphopyridinenucleotide| + Methanol + Fagaridine

5327. R18250
   2 NADPH + Oxygen + H+ + Methyl salicylate <=> H2O + 2 NADP+|NADP|Nicotinamideadenine dinucleotide phosphate|beta-Nicotinamideadenine dinucleotide phosphate|TPN|Triphosphopyridinenucleotide| + Methanol + Salicylate

5328. R18254
   2 NADPH + Oxygen + H+ + Tetracenomycin B3 <=> H2O + 2 NADP+|NADP|Nicotinamideadenine dinucleotide phosphate|beta-Nicotinamideadenine dinucleotide phosphate|TPN|Triphosphopyridinenucleotide| + Methanol + Tetracenomycin D3

5329. R18259
   2 NADPH + Oxygen + H+ + Tetracenomycin D3 methylester <=> H2O + 2 NADP+|NADP|Nicotinamideadenine dinucleotide phosphate|beta-Nicotinamideadenine dinucleotide phosphate|TPN|Triphosphopyridinenucleotide| + Methanol + Tetracenomycin D3

5330. R22838
   S-Adenosyl-L-methionine|S-Adenosylmethionine|AdoMet|SAM| + Tetracenomycin D3 <=> S-Adenosyl-L-homocysteine|S-Adenosylhomocysteine| + H+ + Tetracenomycin B3

5331. R18255
   2 NADPH + Oxygen + H+ + Tetracenomycin E <=> H2O + 2 NADP+|NADP|Nicotinamideadenine dinucleotide phosphate|beta-Nicotinamideadenine dinucleotide phosphate|TPN|Triphosphopyridinenucleotide| + Methanol + Tetracenomycin B3

5332. R18262
   2 NADPH + Oxygen + H+ + Tetracenomycin B2 <=> H2O + 2 NADP+|NADP|Nicotinamideadenine dinucleotide phosphate|beta-Nicotinamideadenine dinucleotide phosphate|TPN|Triphosphopyridinenucleotide| + Methanol + Tetracenomycin B3

5333. R22840
   S-Adenosyl-L-methionine|S-Adenosylmethionine|AdoMet|SAM| + Tetracenomycin B3 <=> S-Adenosyl-L-homocysteine|S-Adenosylhomocysteine| + H+ + Tetracenomycin B2

5334. R18257
   2 NADPH + Oxygen + H+ + Tetracenomycin A2 <=> H2O + 2 NADP+|NADP|Nicotinamideadenine dinucleotide phosphate|beta-Nicotinamideadenine dinucleotide phosphate|TPN|Triphosphopyridinenucleotide| + Methanol + Tetracenomycin B2

5335. R18261
   2 NADPH + Oxygen + H+ + Tetracenomycin B2 <=> H2O + 2 NADP+|NADP|Nicotinamideadenine dinucleotide phosphate|beta-Nicotinamideadenine dinucleotide phosphate|TPN|Triphosphopyridinenucleotide| + Methanol + Tetracenomycin D3 methylester

5336. R22839
   S-Adenosyl-L-methionine|S-Adenosylmethionine|AdoMet|SAM| + Tetracenomycin D3 <=> S-Adenosyl-L-homocysteine|S-Adenosylhomocysteine| + H+ + Tetracenomycin D3 methylester

5337. R22843
   S-Adenosyl-L-methionine|S-Adenosylmethionine|AdoMet|SAM| + Tetracenomycin D3 methylester <=> S-Adenosyl-L-homocysteine|S-Adenosylhomocysteine| + H+ + Tetracenomycin B2

5338. R22845
   S-Adenosyl-L-methionine|S-Adenosylmethionine|AdoMet|SAM| + Tetracenomycin B2 <=> S-Adenosyl-L-homocysteine|S-Adenosylhomocysteine| + H+ + Tetracenomycin A2

5339. R18256
   2 NADPH + Oxygen + H+ + Tetracenomycin A2 <=> H2O + 2 NADP+|NADP|Nicotinamideadenine dinucleotide phosphate|beta-Nicotinamideadenine dinucleotide phosphate|TPN|Triphosphopyridinenucleotide| + Methanol + Tetracenomycin E

5340. R22841
   S-Adenosyl-L-methionine|S-Adenosylmethionine|AdoMet|SAM| + Tetracenomycin B3 <=> S-Adenosyl-L-homocysteine|S-Adenosylhomocysteine| + H+ + Tetracenomycin E

5341. R22842
   S-Adenosyl-L-methionine|S-Adenosylmethionine|AdoMet|SAM| + Tetracenomycin E <=> S-Adenosyl-L-homocysteine|S-Adenosylhomocysteine| + H+ + Tetracenomycin A2

5342. R24909
   S-Adenosyl-L-homocysteine|S-Adenosylhomocysteine| + Tetracenomycin A2 <=> S-Adenosyl-L-methionine|S-Adenosylmethionine|AdoMet|SAM| + Tetracenomycin B2

5343. R24907
   S-Adenosyl-L-homocysteine|S-Adenosylhomocysteine| + Tetracenomycin B2 <=> S-Adenosyl-L-methionine|S-Adenosylmethionine|AdoMet|SAM| + Tetracenomycin D3 methylester

5344. R24903
   S-Adenosyl-L-methionine|S-Adenosylmethionine|AdoMet|SAM| + Tetracenomycin D3 <=> S-Adenosyl-L-homocysteine|S-Adenosylhomocysteine| + Tetracenomycin D3 methylester

5345. R26133
   5,6,7,8-Tetrahydromethanopterin|H4MPT|Tetrahydromethanopterin| + Tetracenomycin D3 methylester <=> 5-Methyl-5,6,7,8-tetrahydromethanopterin|5-Methyltetrahydromethanopterin|5-Methyl-H4MPT| + Tetracenomycin D3

5346. R24902
   S-Adenosyl-L-homocysteine|S-Adenosylhomocysteine| + Tetracenomycin B3 <=> S-Adenosyl-L-methionine|S-Adenosylmethionine|AdoMet|SAM| + Tetracenomycin D3

5347. R26128
   5,6,7,8-Tetrahydromethanopterin|H4MPT|Tetrahydromethanopterin| + Tetracenomycin B3 <=> 5-Methyl-5,6,7,8-tetrahydromethanopterin|5-Methyltetrahydromethanopterin|5-Methyl-H4MPT| + Tetracenomycin D3

5348. R47413
   Hydrogen selenide + Tetracenomycin D3 methylester <=> Methaneselenol + Tetracenomycin D3

5349. R127146
   H2O + Tetracenomycin D3 methylester <=> Methanol + Tetracenomycin D3

5350. R18258
   2 NADPH + Oxygen + H+ + Tetracenomycin F1 methylester <=> H2O + 2 NADP+|NADP|Nicotinamideadenine dinucleotide phosphate|beta-Nicotinamideadenine dinucleotide phosphate|TPN|Triphosphopyridinenucleotide| + Methanol + Tetracenomycin F1

5351. R22837
   S-Adenosyl-L-methionine|S-Adenosylmethionine|AdoMet|SAM| + Tetracenomycin F1 <=> S-Adenosyl-L-homocysteine|S-Adenosylhomocysteine| + H+ + Tetracenomycin F1 methylester

5352. R24901
   S-Adenosyl-L-methionine|S-Adenosylmethionine|AdoMet|SAM| + Tetracenomycin F1 <=> S-Adenosyl-L-homocysteine|S-Adenosylhomocysteine| + Tetracenomycin F1 methylester

5353. R26132
   5,6,7,8-Tetrahydromethanopterin|H4MPT|Tetrahydromethanopterin| + Tetracenomycin F1 methylester <=> 5-Methyl-5,6,7,8-tetrahydromethanopterin|5-Methyltetrahydromethanopterin|5-Methyl-H4MPT| + Tetracenomycin F1

5354. R47412
   Hydrogen selenide + Tetracenomycin F1 methylester <=> Methaneselenol + Tetracenomycin F1

5355. R127145
   H2O + Tetracenomycin F1 methylester <=> Methanol + Tetracenomycin F1

5356. R18260
   2 NADPH + Oxygen + H+ + Tetracenomycin B1 <=> H2O + 2 NADP+|NADP|Nicotinamideadenine dinucleotide phosphate|beta-Nicotinamideadenine dinucleotide phosphate|TPN|Triphosphopyridinenucleotide| + Methanol + Tetracenomycin D1

5357. R22844
   S-Adenosyl-L-methionine|S-Adenosylmethionine|AdoMet|SAM| + Tetracenomycin D1 <=> S-Adenosyl-L-homocysteine|S-Adenosylhomocysteine| + H+ + Tetracenomycin B1

5358. R24908
   S-Adenosyl-L-homocysteine|S-Adenosylhomocysteine| + Tetracenomycin B1 <=> S-Adenosyl-L-methionine|S-Adenosylmethionine|AdoMet|SAM| + Tetracenomycin D1

5359. R26134
   5,6,7,8-Tetrahydromethanopterin|H4MPT|Tetrahydromethanopterin| + Tetracenomycin B1 <=> 5-Methyl-5,6,7,8-tetrahydromethanopterin|5-Methyltetrahydromethanopterin|5-Methyl-H4MPT| + Tetracenomycin D1

5360. R25790
   5,6,7,8-Tetrahydromethanopterin|H4MPT|Tetrahydromethanopterin| + Anisole <=> Phenol + 5-Methyl-5,6,7,8-tetrahydromethanopterin|5-Methyltetrahydromethanopterin|5-Methyl-H4MPT|

5361. R10761
   Phenol <=> Iodide + 2-Iodophenol

5362. R19362
   2 NADPH + Oxygen + H+ + 2-Iodophenol methyl ether <=> H2O + 2 NADP+|NADP|Nicotinamideadenine dinucleotide phosphate|beta-Nicotinamideadenine dinucleotide phosphate|TPN|Triphosphopyridinenucleotide| + Methanol + 2-Iodophenol

5363. R18263
   2 NADPH + Oxygen + H+ + 8-O-Methyltetrangulol <=> H2O + 2 NADP+|NADP|Nicotinamideadenine dinucleotide phosphate|beta-Nicotinamideadenine dinucleotide phosphate|TPN|Triphosphopyridinenucleotide| + Methanol + Tetrangulol

5364. R13430
   NADPH + Oxygen + H+ + Tetrangulol <=> H2O + NADP+|NADP|Nicotinamideadenine dinucleotide phosphate|beta-Nicotinamideadenine dinucleotide phosphate|TPN|Triphosphopyridinenucleotide| + Dehydrorabelomycin

5365. R6073
   NAD+|NAD|Nicotinamideadenine dinucleotide|DPN|Diphosphopyridinenucleotide|Nadide| + 11-Deoxylandomycinone <=> NADH|DPNH|Reducednicotinamide adenine dinucleotide| + H+ + Dehydrorabelomycin

5366. R6558
   NADP+|NADP|Nicotinamideadenine dinucleotide phosphate|beta-Nicotinamideadenine dinucleotide phosphate|TPN|Triphosphopyridinenucleotide| + 11-Deoxylandomycinone <=> NADPH + H+ + Dehydrorabelomycin

5367. R9549
   Oxygen + 11-Deoxylandomycinone <=> Hydrogen peroxide|H2O2|Oxydol| + Dehydrorabelomycin

5368. R15659
   NADH|DPNH|Reducednicotinamide adenine dinucleotide| + Oxygen + H+ + Tetrangulol <=> H2O + NAD+|NAD|Nicotinamideadenine dinucleotide|DPN|Diphosphopyridinenucleotide|Nadide| + Dehydrorabelomycin

5369. R402
   NADH|DPNH|Reducednicotinamide adenine dinucleotide| + H+ + 4-Hydroxy-2-butynal <=> NAD+|NAD|Nicotinamideadenine dinucleotide|DPN|Diphosphopyridinenucleotide|Nadide| + 2-Butyne-1,4-diol

5370. R1175
   NADPH + H+ + 4-Hydroxy-2-butynal <=> NADP+|NADP|Nicotinamideadenine dinucleotide phosphate|beta-Nicotinamideadenine dinucleotide phosphate|TPN|Triphosphopyridinenucleotide| + 2-Butyne-1,4-diol

5371. R10631
   Hydrogen peroxide|H2O2|Oxydol| + 2-Butyne-1,4-diol <=> 2 H2O + 4-Hydroxy-2-butynal

5372. R960
   NADP+|NADP|Nicotinamideadenine dinucleotide phosphate|beta-Nicotinamideadenine dinucleotide phosphate|TPN|Triphosphopyridinenucleotide| + 10-Hydroxy-alpha-humulene <=> NADPH + H+ + Zerumbone

5373. R964
   NADP+|NADP|Nicotinamideadenine dinucleotide phosphate|beta-Nicotinamideadenine dinucleotide phosphate|TPN|Triphosphopyridinenucleotide| + Abieta-7,13-dien-18,18-diol <=> NADPH + H+ + Abietate

5374. R1841
   H2O + NAD+|NAD|Nicotinamideadenine dinucleotide|DPN|Diphosphopyridinenucleotide|Nadide| + Abietal <=> NADH|DPNH|Reducednicotinamide adenine dinucleotide| + H+ + Abietate

5375. R403
   NADH|DPNH|Reducednicotinamide adenine dinucleotide| + H+ + 4-Methyl-2-oxopentanoate <=> NAD+|NAD|Nicotinamideadenine dinucleotide|DPN|Diphosphopyridinenucleotide|Nadide| + D-2-Hydroxyisocaproate

5376. R1204
   NADPH + H+ + 4-Methyl-2-oxopentanoate <=> NADP+|NADP|Nicotinamideadenine dinucleotide phosphate|beta-Nicotinamideadenine dinucleotide phosphate|TPN|Triphosphopyridinenucleotide| + D-2-Hydroxyisocaproate

5377. R10643
   Hydrogen peroxide|H2O2|Oxydol| + D-2-Hydroxyisocaproate <=> 2 H2O + 4-Methyl-2-oxopentanoate

5378. R1559
   NAD+|NAD|Nicotinamideadenine dinucleotide|DPN|Diphosphopyridinenucleotide|Nadide| + (2R,3S)-3-Isopropylmalate <=> NADH|DPNH|Reducednicotinamide adenine dinucleotide| + CO2 + H+ + 4-Methyl-2-oxopentanoate

5379. R1602
   NADP+|NADP|Nicotinamideadenine dinucleotide phosphate|beta-Nicotinamideadenine dinucleotide phosphate|TPN|Triphosphopyridinenucleotide| + (2R,3S)-3-Isopropylmalate <=> NADPH + CO2 + H+ + 4-Methyl-2-oxopentanoate

5380. R3409
   Oxygen + 4-Methyl-2-oxopentanoate + Parapyruvate <=> 2 CO2 + Citramalate + 3-Methylbutanoic acid

5381. R1824
   H2O + NAD+|NAD|Nicotinamideadenine dinucleotide|DPN|Diphosphopyridinenucleotide|Nadide| + 3-Methylbutanal <=> NADH|DPNH|Reducednicotinamide adenine dinucleotide| + H+ + 3-Methylbutanoic acid

5382. R406
   NAD+|NAD|Nicotinamideadenine dinucleotide|DPN|Diphosphopyridinenucleotide|Nadide| + 1-Guanidino-1-deoxy-scyllo-inositol <=> NADH|DPNH|Reducednicotinamide adenine dinucleotide| + H+ + 1D-1-Guanidino-1-deoxy-3-dehydro-scyllo-inositol

5383. R1241
   NADP+|NADP|Nicotinamideadenine dinucleotide phosphate|beta-Nicotinamideadenine dinucleotide phosphate|TPN|Triphosphopyridinenucleotide| + 1-Guanidino-1-deoxy-scyllo-inositol <=> NADPH + H+ + 1D-1-Guanidino-1-deoxy-3-dehydro-scyllo-inositol

5384. R7149
   H2O + NAD+|NAD|Nicotinamideadenine dinucleotide|DPN|Diphosphopyridinenucleotide|Nadide| + Streptidine <=> NADH|DPNH|Reducednicotinamide adenine dinucleotide| + H+ + 1D-1-Guanidino-1-deoxy-3-dehydro-scyllo-inositol + Guanidine

5385. R7111
   H2O + NAD+|NAD|Nicotinamideadenine dinucleotide|DPN|Diphosphopyridinenucleotide|Nadide| + Taurocyamine <=> NADH|DPNH|Reducednicotinamide adenine dinucleotide| + H+ + Sulfoacetaldehyde + Guanidine

5386. R7121
   H2O + NAD+|NAD|Nicotinamideadenine dinucleotide|DPN|Diphosphopyridinenucleotide|Nadide| + Agmatine <=> NADH|DPNH|Reducednicotinamide adenine dinucleotide| + H+ + 4-Aminobutyraldehyde + Guanidine

5387. R7126
   H2O + NAD+|NAD|Nicotinamideadenine dinucleotide|DPN|Diphosphopyridinenucleotide|Nadide| + Guanidinoacetate <=> NADH|DPNH|Reducednicotinamide adenine dinucleotide| + Glyoxylate + H+ + Guanidine

5388. R7155
   H2O + NAD+|NAD|Nicotinamideadenine dinucleotide|DPN|Diphosphopyridinenucleotide|Nadide| + 4-Guanidinobutanoate <=> NADH|DPNH|Reducednicotinamide adenine dinucleotide| + H+ + Succinate semialdehyde + Guanidine

5389. R7174
   H2O + NAD+|NAD|Nicotinamideadenine dinucleotide|DPN|Diphosphopyridinenucleotide|Nadide| + 1D-1-Guanidino-3-amino-1,3-dideoxy-scyllo-inositol <=> NADH|DPNH|Reducednicotinamide adenine dinucleotide| + H+ + Guanidine + 3-Keto-scyllo-inosamine

5390. R7195
   H2O + NAD+|NAD|Nicotinamideadenine dinucleotide|DPN|Diphosphopyridinenucleotide|Nadide| + Homoarginine <=> NADH|DPNH|Reducednicotinamide adenine dinucleotide| + H+ + L-2-Aminoadipate 6-semialdehyde + Guanidine

5391. R7198
   H2O + NAD+|NAD|Nicotinamideadenine dinucleotide|DPN|Diphosphopyridinenucleotide|Nadide| + Arcaine <=> NADH|DPNH|Reducednicotinamide adenine dinucleotide| + H+ + 4-Guanidinobutanal + Guanidine

5392. R7199
   H2O + NAD+|NAD|Nicotinamideadenine dinucleotide|DPN|Diphosphopyridinenucleotide|Nadide| + 3-Guanidinopropanoate <=> NADH|DPNH|Reducednicotinamide adenine dinucleotide| + H+ + 3-Oxopropanoate + Guanidine

5393. R7219
   H2O + NAD+|NAD|Nicotinamideadenine dinucleotide|DPN|Diphosphopyridinenucleotide|Nadide| + 4-Guanidinobutanal <=> NADH|DPNH|Reducednicotinamide adenine dinucleotide| + H+ + Succinic aldehyde + Guanidine

5394. R6899
   H2O + NAD+|NAD|Nicotinamideadenine dinucleotide|DPN|Diphosphopyridinenucleotide|Nadide| + 4-Methylaminobutanal <=> NADH|DPNH|Reducednicotinamide adenine dinucleotide| + H+ + Methylamine + Succinic aldehyde

5395. R6955
   H2O + NAD+|NAD|Nicotinamideadenine dinucleotide|DPN|Diphosphopyridinenucleotide|Nadide| + gamma-Glutamyl-gamma-aminobutyraldehyde <=> NADH|DPNH|Reducednicotinamide adenine dinucleotide| + L-Glutamine + H+ + Succinic aldehyde

5396. R7152
   H2O + NAD+|NAD|Nicotinamideadenine dinucleotide|DPN|Diphosphopyridinenucleotide|Nadide| + 4-Aminobutyraldehyde <=> NADH|DPNH|Reducednicotinamide adenine dinucleotide| + Ammonia + H+ + Succinic aldehyde

5397. R7342
   H2O + NAD+|NAD|Nicotinamideadenine dinucleotide|DPN|Diphosphopyridinenucleotide|Nadide| + N4-Acetylaminobutanal <=> NADH|DPNH|Reducednicotinamide adenine dinucleotide| + H+ + Acetamide + Succinic aldehyde

5398. R7384
   H2O + NADP+|NADP|Nicotinamideadenine dinucleotide phosphate|beta-Nicotinamideadenine dinucleotide phosphate|TPN|Triphosphopyridinenucleotide| + N4-Acetylaminobutanal <=> NADPH + H+ + Acetamide + Succinic aldehyde

5399. R7459
   H2O + NADP+|NADP|Nicotinamideadenine dinucleotide phosphate|beta-Nicotinamideadenine dinucleotide phosphate|TPN|Triphosphopyridinenucleotide| + 4-Methylaminobutanal <=> NADPH + H+ + Methylamine + Succinic aldehyde

5400. R7514
   H2O + NADP+|NADP|Nicotinamideadenine dinucleotide phosphate|beta-Nicotinamideadenine dinucleotide phosphate|TPN|Triphosphopyridinenucleotide| + gamma-Glutamyl-gamma-aminobutyraldehyde <=> NADPH + L-Glutamine + H+ + Succinic aldehyde

5401. R7708
   H2O + NADP+|NADP|Nicotinamideadenine dinucleotide phosphate|beta-Nicotinamideadenine dinucleotide phosphate|TPN|Triphosphopyridinenucleotide| + 4-Aminobutyraldehyde <=> NADPH + Ammonia + H+ + Succinic aldehyde

5402. R7773
   H2O + NADP+|NADP|Nicotinamideadenine dinucleotide phosphate|beta-Nicotinamideadenine dinucleotide phosphate|TPN|Triphosphopyridinenucleotide| + 4-Guanidinobutanal <=> NADPH + H+ + Succinic aldehyde + Guanidine

5403. R8392
   H2O + Oxygen + gamma-Glutamyl-gamma-aminobutyraldehyde <=> Hydrogen peroxide|H2O2|Oxydol| + L-Glutamine + Succinic aldehyde

5404. R8623
   H2O + Oxygen + 4-Aminobutyraldehyde <=> Ammonia + Hydrogen peroxide|H2O2|Oxydol| + Succinic aldehyde

5405. R8755
   H2O + Oxygen + 4-Guanidinobutanal <=> Hydrogen peroxide|H2O2|Oxydol| + Succinic aldehyde + Guanidine

5406. R8943
   H2O + Oxygen + N4-Acetylaminobutanal <=> Hydrogen peroxide|H2O2|Oxydol| + Acetamide + Succinic aldehyde

5407. R9084
   H2O + Oxygen + 4-Methylaminobutanal <=> Hydrogen peroxide|H2O2|Oxydol| + Methylamine + Succinic aldehyde

5408. R9878
   H2O + FAD + 4-Methylaminobutanal <=> Methylamine + FADH2 + Succinic aldehyde

5409. R9908
   L-Glutamine + FADH2 + Succinic aldehyde <=> H2O + FAD + gamma-Glutamyl-gamma-aminobutyraldehyde

5410. R6954
   H2O + NAD+|NAD|Nicotinamideadenine dinucleotide|DPN|Diphosphopyridinenucleotide|Nadide| + gamma-L-Glutamylputrescine <=> NADH|DPNH|Reducednicotinamide adenine dinucleotide| + Ammonia + H+ + gamma-Glutamyl-gamma-aminobutyraldehyde

5411. R7513
   H2O + NADP+|NADP|Nicotinamideadenine dinucleotide phosphate|beta-Nicotinamideadenine dinucleotide phosphate|TPN|Triphosphopyridinenucleotide| + gamma-L-Glutamylputrescine <=> NADPH + Ammonia + H+ + gamma-Glutamyl-gamma-aminobutyraldehyde

5412. R13617
   NADPH + Oxygen + H+ + gamma-Glutamyl-gamma-aminobutyraldehyde <=> H2O + NADP+|NADP|Nicotinamideadenine dinucleotide phosphate|beta-Nicotinamideadenine dinucleotide phosphate|TPN|Triphosphopyridinenucleotide| + 4-(L-gamma-Glutamylamino)butanoate

5413. R7515
   H2O + NADP+|NADP|Nicotinamideadenine dinucleotide phosphate|beta-Nicotinamideadenine dinucleotide phosphate|TPN|Triphosphopyridinenucleotide| + 4-(L-gamma-Glutamylamino)butanoate <=> NADPH + L-Glutamine + H+ + Succinate semialdehyde

5414. R4360
   Oxygen + 2,5-Dioxopentanoate + 5-Hydroxyindolepyruvate <=> 2 CO2 + Succinate semialdehyde + 5-Hydroxyindoleacetate

5415. R4361
   Oxygen + 2,5-Dioxopentanoate + 3-Phosphonooxypyruvate <=> 2 CO2 + Succinate semialdehyde + 2-Phosphoglycolate

5416. R4362
   Oxygen + 2,5-Dioxopentanoate + 6-Amino-2-oxohexanoate <=> 2 CO2 + Succinate semialdehyde + 5-Aminopentanoate

5417. R4363
   Oxygen + 2,5-Dioxopentanoate + 4-Hydroxy-2-oxopentanoate <=> 2 CO2 + Succinate semialdehyde + (R)-3-Hydroxybutanoate

5418. R4365
   Oxygen + 2,5-Dioxopentanoate + 2-Dehydro-D-galactonate <=> 2 CO2 + Succinate semialdehyde + D-Xylonate

5419. R4368
   Oxygen + 2,5-Dioxopentanoate + 6-Acetamido-2-oxohexanoate <=> 2 CO2 + Succinate semialdehyde + 5-Acetamidopentanoate

5420. R4369
   Oxygen + 2,5-Dioxopentanoate + 2-Oxo-4-hydroxy-5-aminovalerate <=> 2 CO2 + Succinate semialdehyde + 4-Amino-3-hydroxybutanoate

5421. R4374
   Oxygen + 2,5-Dioxopentanoate + 4-Hydroxy-4-methyl-2-oxoadipate <=> 2 CO2 + Succinate semialdehyde + 3-Hydroxy-3-methylglutarate

5422. R4375
   Oxygen + 2,5-Dioxopentanoate + L-2-Amino-6-oxoheptanedioate <=> 2 CO2 + Succinate semialdehyde + L-2-Aminoadipate

5423. R4376
   Oxygen + 2,5-Dioxopentanoate + (1E)-4-Oxobut-1-ene-1,2,4-tricarboxylate <=> 2 CO2 + Succinate semialdehyde + cis-Aconitate

5424. R4377
   Oxygen + 2,5-Dioxopentanoate + 4-Carboxy-2-oxo-3-hexenedioate <=> 2 CO2 + Succinate semialdehyde + cis-Aconitate

5425. R4378
   Oxygen + 2,5-Dioxopentanoate + 5-(3'-Carboxy-3'-oxopropyl)-4,6-dihydroxypicolinate <=> 2 CO2 + Succinate semialdehyde + 5-(2'-Carboxyethyl)-4,6-dihydroxypicolinate

5426. R5739
   H2O + Ubiquinone + 2,5-Dioxopentanoate <=> CO2 + Succinate semialdehyde + Ubiquinol

5427. R6957
   H2O + NAD+|NAD|Nicotinamideadenine dinucleotide|DPN|Diphosphopyridinenucleotide|Nadide| + 4-Methylaminobutyrate <=> NADH|DPNH|Reducednicotinamide adenine dinucleotide| + H+ + Methylamine + Succinate semialdehyde

5428. R6863
   H2O + NAD+|NAD|Nicotinamideadenine dinucleotide|DPN|Diphosphopyridinenucleotide|Nadide| + Methamphetamine <=> NADH|DPNH|Reducednicotinamide adenine dinucleotide| + H+ + Methylamine + Phenylacetone

5429. R6870
   H2O + NAD+|NAD|Nicotinamideadenine dinucleotide|DPN|Diphosphopyridinenucleotide|Nadide| + Amphetamine <=> NADH|DPNH|Reducednicotinamide adenine dinucleotide| + Ammonia + H+ + Phenylacetone

5430. R7423
   H2O + NADP+|NADP|Nicotinamideadenine dinucleotide phosphate|beta-Nicotinamideadenine dinucleotide phosphate|TPN|Triphosphopyridinenucleotide| + Methamphetamine <=> NADPH + H+ + Methylamine + Phenylacetone

5431. R7430
   H2O + NADP+|NADP|Nicotinamideadenine dinucleotide phosphate|beta-Nicotinamideadenine dinucleotide phosphate|TPN|Triphosphopyridinenucleotide| + Amphetamine <=> NADPH + Ammonia + H+ + Phenylacetone

5432. R9004
   H2O + Oxygen + Methamphetamine <=> Hydrogen peroxide|H2O2|Oxydol| + Methylamine + Phenylacetone

5433. R9021
   H2O + Oxygen + Amphetamine <=> Ammonia + Hydrogen peroxide|H2O2|Oxydol| + Phenylacetone

5434. R17593
   NADPH + Oxygen + H+ + Phenylacetone <=> H2O + NADP+|NADP|Nicotinamideadenine dinucleotide phosphate|beta-Nicotinamideadenine dinucleotide phosphate|TPN|Triphosphopyridinenucleotide| + Benzyl acetate

5435. R2346
   NADH|DPNH|Reducednicotinamide adenine dinucleotide| + H+ + Benzyl acetate <=> NAD+|NAD|Nicotinamideadenine dinucleotide|DPN|Diphosphopyridinenucleotide|Nadide| + Acetaldehyde + Benzyl alcohol

5436. R407
   NADH|DPNH|Reducednicotinamide adenine dinucleotide| + H+ + Pulegone <=> NAD+|NAD|Nicotinamideadenine dinucleotide|DPN|Diphosphopyridinenucleotide|Nadide| + (+)-trans-Pulegol

5437. R1161
   NADPH + H+ + Pulegone <=> NADP+|NADP|Nicotinamideadenine dinucleotide phosphate|beta-Nicotinamideadenine dinucleotide phosphate|TPN|Triphosphopyridinenucleotide| + (+)-trans-Pulegol

5438. R132690
   H2O + (+)-trans-Pulegol <=> p-Menthane-3,8-diol

5439. R14069
   NADPH + Oxygen + H+ + (-)-Menthol <=> H2O + NADP+|NADP|Nicotinamideadenine dinucleotide phosphate|beta-Nicotinamideadenine dinucleotide phosphate|TPN|Triphosphopyridinenucleotide| + p-Menthane-3,8-diol

5440. R16562
   NADH|DPNH|Reducednicotinamide adenine dinucleotide| + Oxygen + H+ + (-)-Menthol <=> H2O + NAD+|NAD|Nicotinamideadenine dinucleotide|DPN|Diphosphopyridinenucleotide|Nadide| + p-Menthane-3,8-diol

5441. R20379
   Oxygen + 2 H+ + (-)-Menthol <=> H2O + p-Menthane-3,8-diol

5442. R409
   NADH|DPNH|Reducednicotinamide adenine dinucleotide| + H+ + 3-Oxosteroid <=> NAD+|NAD|Nicotinamideadenine dinucleotide|DPN|Diphosphopyridinenucleotide|Nadide| + 3beta-Hydroxysteroid

5443. R1186
   NADPH + H+ + 3-Oxosteroid <=> NADP+|NADP|Nicotinamideadenine dinucleotide phosphate|beta-Nicotinamideadenine dinucleotide phosphate|TPN|Triphosphopyridinenucleotide| + 3beta-Hydroxysteroid

5444. R14522
   NADPH + Oxygen + H+ + 5alpha-Androstane <=> H2O + NADP+|NADP|Nicotinamideadenine dinucleotide phosphate|beta-Nicotinamideadenine dinucleotide phosphate|TPN|Triphosphopyridinenucleotide| + 3beta-Hydroxysteroid

5445. R14784
   H2O + NADP+|NADP|Nicotinamideadenine dinucleotide phosphate|beta-Nicotinamideadenine dinucleotide phosphate|TPN|Triphosphopyridinenucleotide| + 16alpha-Hydroxysteroid <=> NADPH + Oxygen + H+ + 3beta-Hydroxysteroid

5446. R14809
   H2O + NADP+|NADP|Nicotinamideadenine dinucleotide phosphate|beta-Nicotinamideadenine dinucleotide phosphate|TPN|Triphosphopyridinenucleotide| + 17beta-Hydroxysteroid <=> NADPH + Oxygen + H+ + 3beta-Hydroxysteroid

5447. R16490
   NADH|DPNH|Reducednicotinamide adenine dinucleotide| + Oxygen + H+ + 5alpha-Androstane <=> H2O + NAD+|NAD|Nicotinamideadenine dinucleotide|DPN|Diphosphopyridinenucleotide|Nadide| + 3beta-Hydroxysteroid

5448. R16916
   H2O + NAD+|NAD|Nicotinamideadenine dinucleotide|DPN|Diphosphopyridinenucleotide|Nadide| + 16alpha-Hydroxysteroid <=> NADH|DPNH|Reducednicotinamide adenine dinucleotide| + Oxygen + H+ + 3beta-Hydroxysteroid

5449. R16941
   H2O + NAD+|NAD|Nicotinamideadenine dinucleotide|DPN|Diphosphopyridinenucleotide|Nadide| + 17beta-Hydroxysteroid <=> NADH|DPNH|Reducednicotinamide adenine dinucleotide| + Oxygen + H+ + 3beta-Hydroxysteroid

5450. R17615
   NADPH + Oxygen + H+ + 3beta-Hydroxysteroid <=> H2O + NADP+|NADP|Nicotinamideadenine dinucleotide phosphate|beta-Nicotinamideadenine dinucleotide phosphate|TPN|Triphosphopyridinenucleotide| + D-Homo-17a-oxa-5alpha-androstan-3beta-ol

5451. R2329
   NADH|DPNH|Reducednicotinamide adenine dinucleotide| + H+ + D-Homo-17a-oxa-5alpha-androstan-3beta-ol acetate <=> NAD+|NAD|Nicotinamideadenine dinucleotide|DPN|Diphosphopyridinenucleotide|Nadide| + Acetaldehyde + D-Homo-17a-oxa-5alpha-androstan-3beta-ol

5452. R2628
   NADPH + H+ + D-Homo-17a-oxa-5alpha-androstan-3beta-ol acetate <=> NADP+|NADP|Nicotinamideadenine dinucleotide phosphate|beta-Nicotinamideadenine dinucleotide phosphate|TPN|Triphosphopyridinenucleotide| + Acetaldehyde + D-Homo-17a-oxa-5alpha-androstan-3beta-ol

5453. R18492
   2 NADPH + Oxygen + H+ + D-Homo-17a-oxa-5alpha-androstan-3beta-ol acetate <=> H2O + 2 NADP+|NADP|Nicotinamideadenine dinucleotide phosphate|beta-Nicotinamideadenine dinucleotide phosphate|TPN|Triphosphopyridinenucleotide| + Acetate + D-Homo-17a-oxa-5alpha-androstan-3beta-ol

5454. R28301
   CoA|CoenzymeA|CoA-SH| + D-Homo-17a-oxa-5alpha-androstan-3beta-ol acetate <=> Acetyl-CoA|Acetylcoenzyme A| + D-Homo-17a-oxa-5alpha-androstan-3beta-ol

5455. R28547
   D-Glucose + D-Homo-17a-oxa-5alpha-androstan-3beta-ol acetate <=> 6-Acetyl-D-glucose + D-Homo-17a-oxa-5alpha-androstan-3beta-ol

5456. R28803
   L-Serine + D-Homo-17a-oxa-5alpha-androstan-3beta-ol acetate <=> O-Acetyl-L-serine + D-Homo-17a-oxa-5alpha-androstan-3beta-ol

5457. R29281
   Choline + D-Homo-17a-oxa-5alpha-androstan-3beta-ol acetate <=> Acetylcholine + D-Homo-17a-oxa-5alpha-androstan-3beta-ol

5458. R29716
   Methanol + D-Homo-17a-oxa-5alpha-androstan-3beta-ol acetate <=> D-Homo-17a-oxa-5alpha-androstan-3beta-ol + Methyl acetate

5459. R29879
   Phenol + D-Homo-17a-oxa-5alpha-androstan-3beta-ol acetate <=> Phenyl acetate + D-Homo-17a-oxa-5alpha-androstan-3beta-ol

5460. R30324
   Cellobiose + D-Homo-17a-oxa-5alpha-androstan-3beta-ol acetate <=> Acetyl-maltose + D-Homo-17a-oxa-5alpha-androstan-3beta-ol

5461. R30471
   Orthophosphate + D-Homo-17a-oxa-5alpha-androstan-3beta-ol acetate <=> Acetyl phosphate + D-Homo-17a-oxa-5alpha-androstan-3beta-ol

5462. R30768
   L-Homoserine + D-Homo-17a-oxa-5alpha-androstan-3beta-ol acetate <=> O-Acetyl-L-homoserine + D-Homo-17a-oxa-5alpha-androstan-3beta-ol

5463. R31268
   N-Acetylneuraminate + D-Homo-17a-oxa-5alpha-androstan-3beta-ol acetate <=> N-Acetyl-7-O-acetylneuraminate + D-Homo-17a-oxa-5alpha-androstan-3beta-ol

5464. R31269
   N-Acetylneuraminate + D-Homo-17a-oxa-5alpha-androstan-3beta-ol acetate <=> N-Acetyl-4-O-acetylneuraminate + D-Homo-17a-oxa-5alpha-androstan-3beta-ol

5465. R31270
   N-Acetylneuraminate + D-Homo-17a-oxa-5alpha-androstan-3beta-ol acetate <=> N-Acetyl-9-O-acetylneuraminate + D-Homo-17a-oxa-5alpha-androstan-3beta-ol

5466. R31485
   ADP-ribose + D-Homo-17a-oxa-5alpha-androstan-3beta-ol acetate <=> D-Homo-17a-oxa-5alpha-androstan-3beta-ol + O-Acetyl-ADP-ribose

5467. R31747
   L-Carnitine + D-Homo-17a-oxa-5alpha-androstan-3beta-ol acetate <=> O-Acetylcarnitine + D-Homo-17a-oxa-5alpha-androstan-3beta-ol

5468. R32144
   (-)-Menthol + D-Homo-17a-oxa-5alpha-androstan-3beta-ol acetate <=> (-)-Menthyl acetate + D-Homo-17a-oxa-5alpha-androstan-3beta-ol

5469. R32489
   Ethanol + D-Homo-17a-oxa-5alpha-androstan-3beta-ol acetate <=> Ethyl acetate + D-Homo-17a-oxa-5alpha-androstan-3beta-ol

5470. R32764
   Hydroquinone + D-Homo-17a-oxa-5alpha-androstan-3beta-ol acetate <=> 4-Hydroxyphenyl acetate + D-Homo-17a-oxa-5alpha-androstan-3beta-ol

5471. R2295
   NADH|DPNH|Reducednicotinamide adenine dinucleotide| + H+ + 4-Hydroxyphenyl acetate <=> NAD+|NAD|Nicotinamideadenine dinucleotide|DPN|Diphosphopyridinenucleotide|Nadide| + Acetaldehyde + Hydroquinone

5472. R411
   NADH|DPNH|Reducednicotinamide adenine dinucleotide| + H+ + 7-Oxosteroid <=> NAD+|NAD|Nicotinamideadenine dinucleotide|DPN|Diphosphopyridinenucleotide|Nadide| + 7beta-Hydroxysteroid

5473. R1188
   NADPH + H+ + 7-Oxosteroid <=> NADP+|NADP|Nicotinamideadenine dinucleotide phosphate|beta-Nicotinamideadenine dinucleotide phosphate|TPN|Triphosphopyridinenucleotide| + 7beta-Hydroxysteroid

5474. R14520
   NADPH + Oxygen + H+ + 5alpha-Androstane <=> H2O + NADP+|NADP|Nicotinamideadenine dinucleotide phosphate|beta-Nicotinamideadenine dinucleotide phosphate|TPN|Triphosphopyridinenucleotide| + 7beta-Hydroxysteroid

5475. R16488
   NADH|DPNH|Reducednicotinamide adenine dinucleotide| + Oxygen + H+ + 5alpha-Androstane <=> H2O + NAD+|NAD|Nicotinamideadenine dinucleotide|DPN|Diphosphopyridinenucleotide|Nadide| + 7beta-Hydroxysteroid

5476. R20469
   Oxygen + 2 H+ + 5alpha-Androstane <=> H2O + 7beta-Hydroxysteroid

5477. R412
   NADH|DPNH|Reducednicotinamide adenine dinucleotide| + H+ + 2-Oxophytanate <=> NAD+|NAD|Nicotinamideadenine dinucleotide|DPN|Diphosphopyridinenucleotide|Nadide| + L-2-Hydroxyphytanate

5478. R1189
   NADPH + H+ + 2-Oxophytanate <=> NADP+|NADP|Nicotinamideadenine dinucleotide phosphate|beta-Nicotinamideadenine dinucleotide phosphate|TPN|Triphosphopyridinenucleotide| + L-2-Hydroxyphytanate

5479. R10636
   Hydrogen peroxide|H2O2|Oxydol| + L-2-Hydroxyphytanate <=> 2 H2O + 2-Oxophytanate

5480. R14034
   NADPH + Oxygen + H+ + Phytanate <=> H2O + NADP+|NADP|Nicotinamideadenine dinucleotide phosphate|beta-Nicotinamideadenine dinucleotide phosphate|TPN|Triphosphopyridinenucleotide| + L-2-Hydroxyphytanate

5481. R16356
   NADH|DPNH|Reducednicotinamide adenine dinucleotide| + Oxygen + H+ + Phytanate <=> H2O + NAD+|NAD|Nicotinamideadenine dinucleotide|DPN|Diphosphopyridinenucleotide|Nadide| + L-2-Hydroxyphytanate

5482. R20476
   Oxygen + 2 H+ + Phytanate <=> H2O + L-2-Hydroxyphytanate